# Biosynthesis of nucleotide sugars - Duffyella gerundensis
KEGG pathway ege01250
Organism: Duffyella gerundensis (Prokaryotes > Bacteria > Enterobacteria > Duffyella)
Genes are placed on KEGG's reference pathway by orthology. The organism may not use every step.
Class: Pathway map

## UDP-MurNAc biosynthesis, Fru-6P => UDP-MurNAc (module M00995, complete in this genome)
(1) D-Fructose 6-phosphate => D-Glucosamine 6-phosphate. L-Glutamine + D-Fructose 6-phosphate <=> L-Glutamate + D-Glucosamine 6-phosphate (R00768, EC 2.6.1.16). Catalysed by glutamine---fructose-6-phosphate transaminase (isomerizing): glmS (EM595_3458).
(2) D-Glucosamine 6-phosphate => alpha-D-Glucosamine 1-phosphate. alpha-D-Glucosamine 1-phosphate <=> D-Glucosamine 6-phosphate (R02060, EC 5.4.2.10). Catalysed by phosphoglucosamine mutase: glmM (EM595_0500).
(3) alpha-D-Glucosamine 1-phosphate => N-Acetyl-alpha-D-glucosamine 1-phosphate. Acetyl-CoA + alpha-D-Glucosamine 1-phosphate <=> CoA + N-Acetyl-alpha-D-glucosamine 1-phosphate (R05332, EC 2.3.1.157). Catalysed by bifunctional UDP-N-acetylglucosamine pyrophosphorylase / glucosamine-1-phosphate N-acetyltransferase: glmU (EM595_3459).
(4) N-Acetyl-alpha-D-glucosamine 1-phosphate => UDP-N-acetyl-alpha-D-glucosamine. UTP + N-Acetyl-alpha-D-glucosamine 1-phosphate <=> Diphosphate + UDP-N-acetyl-alpha-D-glucosamine (R00416, EC 2.7.7.23). Catalysed by bifunctional UDP-N-acetylglucosamine pyrophosphorylase / glucosamine-1-phosphate N-acetyltransferase: glmU.
(5) UDP-N-acetyl-alpha-D-glucosamine => UDP-N-acetyl-3-(1-carboxyvinyl)-D-glucosamine. Phosphoenolpyruvate + UDP-N-acetyl-alpha-D-glucosamine <=> UDP-N-acetyl-3-(1-carboxyvinyl)-D-glucosamine + Orthophosphate (R00660, EC 2.5.1.7). Catalysed by UDP-N-acetylglucosamine 1-carboxyvinyltransferase: murA (EM595_0474).
(6) UDP-N-acetyl-3-(1-carboxyvinyl)-D-glucosamine => UDP-N-acetylmuramate. UDP-N-acetylmuramate + NAD+ <=> UDP-N-acetyl-3-(1-carboxyvinyl)-D-glucosamine + NADH + H+ (R03191, EC 1.3.1.98). Catalysed by UDP-N-acetylmuramate dehydrogenase: murB (EM595_3260). Alternatively: UDP-N-acetylmuramate + NADP+ <=> UDP-N-acetyl-3-(1-carboxyvinyl)-D-glucosamine + NADPH + H+ (R03192, EC 1.3.1.98). Catalysed by UDP-N-acetylmuramate dehydrogenase: murB.

## ADP-LDmanHep biosynthesis, sedoheptulose-7P => ADP-LDmanHep (module M00064, complete in this genome)
(1) Sedoheptulose 7-phosphate <=> D-glycero-beta-D-manno-Heptose 7-phosphate (R05645, EC 5.3.1.28). Catalysed by D-sedoheptulose 7-phosphate isomerase: gmhA (EM595_0871).
(2) D-glycero-beta-D-manno-Heptose 7-phosphate => D-glycero-beta-D-manno-Heptose 1,7-bisphosphate. ATP + D-glycero-beta-D-manno-Heptose 7-phosphate <=> ADP + D-glycero-beta-D-manno-Heptose 1,7-bisphosphate (R05646, EC 2.7.1.167). Catalysed by D-beta-D-heptose 7-phosphate kinase / D-beta-D-heptose 1-phosphate adenosyltransferase: rfaE (EM595_0531).
(3) D-glycero-beta-D-manno-Heptose 1,7-bisphosphate => D-glycero-beta-D-manno-Heptose 1-phosphate. D-glycero-beta-D-manno-Heptose 1,7-bisphosphate + H2O <=> D-glycero-beta-D-manno-Heptose 1-phosphate + Orthophosphate (R05647, EC 3.1.3.82). Catalysed by D-glycero-D-manno-heptose 1,7-bisphosphate phosphatase: yaeD (EM595_0833).
(4) D-glycero-beta-D-manno-Heptose 1-phosphate => ADP-D-glycero-beta-D-manno-heptose. ATP + D-glycero-beta-D-manno-Heptose 1-phosphate <=> Diphosphate + ADP-D-glycero-beta-D-manno-heptose (R05644, EC 2.7.7.70). Catalysed by D-beta-D-heptose 7-phosphate kinase / D-beta-D-heptose 1-phosphate adenosyltransferase: rfaE.
(5) ADP-D-glycero-beta-D-manno-heptose <=> ADP-L-glycero-beta-D-manno-heptose (R05176, EC 5.1.3.20). Catalysed by ADP-L-glycero-D-manno-heptose 6-epimerase: rfaD (EM595_0080).

## CMP-KDO biosynthesis, ribulose-5P => CMP-KDO (module M00063, complete in this genome)
(1) D-Ribulose 5-phosphate => D-Arabinose 5-phosphate. D-Arabinose 5-phosphate <=> D-Ribulose 5-phosphate (R01530, EC 5.3.1.13). Catalysed by arabinose-5-phosphate isomerase: kdsD (EM595_0466).
(2) D-Arabinose 5-phosphate => 3-Deoxy-D-manno-octulosonate 8-phosphate. 3-Deoxy-D-manno-octulosonate 8-phosphate + Orthophosphate <=> Phosphoenolpyruvate + D-Arabinose 5-phosphate + H2O (R03254, EC 2.5.1.55). Catalysed by 2-dehydro-3-deoxyphosphooctonate aldolase (KDO 8-P synthase): kdsA (EM595_1610).
(3) 3-Deoxy-D-manno-octulosonate 8-phosphate => 3-Deoxy-D-manno-octulosonate. 3-Deoxy-D-manno-octulosonate 8-phosphate + H2O <=> 3-Deoxy-D-manno-octulosonate + Orthophosphate (R03350, EC 3.1.3.45). Catalysed by 3-deoxy-D-manno-octulosonate 8-phosphate phosphatase (KDO 8-P phosphatase): yrbI (EM595_0465).
(4) 3-Deoxy-D-manno-octulosonate => CMP-3-deoxy-D-manno-octulosonate. CTP + 3-Deoxy-D-manno-octulosonate <=> Diphosphate + CMP-3-deoxy-D-manno-octulosonate (R03351, EC 2.7.7.38). Catalysed by 3-deoxy-manno-octulosonate cytidylyltransferase (CMP-KDO synthetase): kdsB (EM595_1296).

## Und-P-alpha-L-Ara4N biosynthesis, UDP-Glc => UDP-L-Ara4FN => Und-P-alpha-L-Ara4N (module M00761, complete in this genome)
(1) UDP-glucose => UDP-glucuronate. UDP-glucose + H2O + 2 NAD+ <=> UDP-glucuronate + 2 NADH + 2 H+ (R00286, EC 1.1.1.22). Catalysed by UDPglucose 6-dehydrogenase: ugd (EM595_1991).
(2) UDP-glucuronate => UDP-L-Ara4O. UDP-glucuronate + NAD+ <=> UDP-L-Ara4O + CO2 + NADH + H+ (R07658, EC 1.1.1.305). Catalysed by UDP-4-amino-4-deoxy-L-arabinose formyltransferase / UDP-glucuronic acid dehydrogenase (UDP-4-keto-hexauronic acid decarboxylating): arnA (EM595_p0068).
(3) UDP-L-Ara4O => UDP-L-Ara4N. UDP-L-Ara4O + L-Glutamate <=> UDP-L-Ara4N + 2-Oxoglutarate (R07659, EC 2.6.1.87). Catalysed by UDP-4-amino-4-deoxy-L-arabinose-oxoglutarate aminotransferase: arnB (EM595_p0066).
(4) UDP-L-Ara4N => UDP-L-Ara4FN. 10-Formyltetrahydrofolate + UDP-L-Ara4N <=> Tetrahydrofolate + UDP-L-Ara4FN (R07660, EC 2.1.2.13). Catalysed by UDP-4-amino-4-deoxy-L-arabinose formyltransferase / UDP-glucuronic acid dehydrogenase (UDP-4-keto-hexauronic acid decarboxylating): arnA.
(5) UDP-L-Ara4FN => Undecaprenyl phosphate alpha-L-Ara4FN. UDP-L-Ara4FN + di-trans,poly-cis-Undecaprenyl phosphate <=> Undecaprenyl phosphate alpha-L-Ara4FN + UDP (R07661, EC 2.4.2.53). Catalysed by undecaprenyl-phosphate 4-deoxy-4-formamido-L-arabinose transferase: arnC (EM595_p0067).
(6) Undecaprenyl phosphate alpha-L-Ara4FN => Undecaprenyl phosphate alpha-L-Ara4N. Undecaprenyl phosphate alpha-L-Ara4FN + H2O <=> Undecaprenyl phosphate alpha-L-Ara4N + Formate (R07662, EC 3.5.1.-). Catalysed by undecaprenyl phosphate-alpha-L-ara4FN deformylase: arnD (EM595_p0069).

## dTDP-D-Fuc4NAc biosynthesis, Glc-1P => dTDP-D-Fuc4NAc (module M01025, complete in this genome)
(1) D-Glucose 1-phosphate => dTDP-glucose. dTTP + D-Glucose 1-phosphate <=> Diphosphate + dTDP-glucose (R02328, EC 2.7.7.24). Catalysed by glucose-1-phosphate thymidylyltransferase: rmlA2 (EM595_3331).
(2) dTDP-glucose => dTDP-4-oxo-6-deoxy-D-glucose. dTDP-glucose <=> dTDP-4-oxo-6-deoxy-D-glucose + H2O (R06513, EC 4.2.1.46). Catalysed by dTDP-glucose 4,6-dehydratase: rffG (EM595_3332).
(3) dTDP-4-oxo-6-deoxy-D-glucose => dTDP-4-amino-4,6-dideoxy-D-galactose. dTDP-4-amino-4,6-dideoxy-D-galactose + 2-Oxoglutarate <=> dTDP-4-oxo-6-deoxy-D-glucose + L-Glutamate (R04438, EC 2.6.1.59). Catalysed by dTDP-4-amino-4,6-dideoxygalactose transaminase: wecE (EM595_3329).
(4) dTDP-4-amino-4,6-dideoxy-D-galactose => dTDP-4-acetamido-4,6-dideoxy-alpha-D-galactose. Acetyl-CoA + dTDP-4-amino-4,6-dideoxy-D-galactose <=> CoA + dTDP-4-acetamido-4,6-dideoxy-alpha-D-galactose (R10142, EC 2.3.1.210). Catalysed by dTDP-4-amino-4,6-dideoxy-D-galactose acyltransferase: wecD (EM595_3330).

## UDP-Glc biosynthesis, Glc => UDP-Glc (module M00549, complete in this genome)
(1) alpha-D-Glucose => alpha-D-Glucose 6-phosphate. ATP + alpha-D-Glucose <=> ADP + alpha-D-Glucose 6-phosphate (R01786, EC 2.7.1.2). Catalysed by glucokinase: glk (EM595_2588).
(2) alpha-D-Glucose 6-phosphate => D-Glucose 1-phosphate. D-Glucose 1-phosphate <=> alpha-D-Glucose 6-phosphate (R00959, EC 5.4.2.2). Catalysed by phosphoglucomutase: pgm (EM595_1097).
(3) D-Glucose 1-phosphate => UDP-glucose. UTP + D-Glucose 1-phosphate <=> Diphosphate + UDP-glucose (R00289, EC 2.7.7.9). Catalysed by UTP--glucose-1-phosphate uridylyltransferase: galU (EM595_1992), galF (EM595_2380).

## GDP-Man biosynthesis, Fru-6P => GDP-Man (module M01000, complete in this genome)
(1) D-Fructose 6-phosphate <=> D-Mannose 6-phosphate. D-Mannose 6-phosphate <=> D-Fructose 6-phosphate (R00772, EC 5.3.1.8). Catalysed by mannose-6-phosphate isomerase: manA1 (EM595_0611), manA2 (EM595_1741), EM595_p0409.
(2) D-Mannose 6-phosphate <=> D-Mannose 1-phosphate (R01818, EC 5.4.2.8). Catalysed by phosphomannomutase: manB (EM595_2377).
(3) D-Mannose 1-phosphate => GDP-mannose. GTP + D-Mannose 1-phosphate <=> Diphosphate + GDP-mannose (R00885, EC 2.7.7.13). Catalysed by mannose-1-phosphate guanylyltransferase: manC (EM595_2378).

## GDP-6-deoxy-Tal biosynthesis, GDP-Man => GDP-6-deoxy-Tal (module M01019, complete in this genome)
(1) GDP-mannose => GDP-4-dehydro-6-deoxy-D-mannose. GDP-mannose <=> GDP-4-dehydro-6-deoxy-D-mannose + H2O (R00888, EC 4.2.1.47). Catalysed by GDPmannose 4,6-dehydratase: gmd (EM595_2373).
(2) GDP-4-dehydro-6-deoxy-D-mannose => GDP-6-deoxy-D-talose. GDP-6-deoxy-D-talose + NAD+ <=> GDP-4-dehydro-6-deoxy-D-mannose + NADH + H+ (R03396, EC 1.1.1.135). Catalysed by GDP-6-deoxy-D-talose 4-dehydrogenase: EM595_2372. Alternatively: GDP-6-deoxy-D-talose + NADP+ <=> GDP-4-dehydro-6-deoxy-D-mannose + NADPH + H+ (R03398, EC 1.1.1.135). Catalysed by GDP-6-deoxy-D-talose 4-dehydrogenase: EM595_2372.

## UDP-Gal biosynthesis, Gal => UDP-Gal (module M00554, complete in this genome)
(1) alpha-D-Galactose => alpha-D-Galactose 1-phosphate. ATP + alpha-D-Galactose <=> ADP + alpha-D-Galactose 1-phosphate (R01092, EC 2.7.1.6). Catalysed by galactokinase: galK (EM595_1141).
(2) alpha-D-Galactose 1-phosphate => UDP-alpha-D-galactose. UDP-glucose + alpha-D-Galactose 1-phosphate <=> D-Glucose 1-phosphate + UDP-alpha-D-galactose (R00955, EC 2.7.7.12). Catalysed by UDPglucose--hexose-1-phosphate uridylyltransferase: galT (EM595_1142).

## UDP-ManNAcA biosynthesis, UDP-GlcNAc => UDP-ManNAcA (module M01014, complete in this genome)
(1) UDP-N-acetyl-alpha-D-glucosamine <=> UDP-N-acetyl-D-mannosamine (R00420, EC 5.1.3.14). Catalysed by UDP-N-acetylglucosamine 2-epimerase (non-hydrolysing): wecB (EM595_3334).
(2) UDP-N-acetyl-D-mannosamine => UDP-N-acetyl-D-mannosaminouronate. UDP-N-acetyl-D-mannosamine + 2 NAD+ + H2O <=> UDP-N-acetyl-D-mannosaminouronate + 2 NADH + 2 H+ (R03317, EC 1.1.1.336). Catalysed by UDP-N-acetyl-D-mannosaminuronic acid dehydrogenase: wecC (EM595_3333).

## GDP-DDmanHep biosynthesis, sedoheptulose-7P => GDP-DDmanHep (module M01028, partly present)
(1) Sedoheptulose 7-phosphate <=> D-glycero-alpha-D-manno-Heptose 7-phosphate (R09769, EC 5.3.1.28). Catalysed by D-sedoheptulose 7-phosphate isomerase: gmhA.
(2) D-glycero-alpha-D-manno-Heptose 7-phosphate => D-glycero-alpha-D-manno-Heptose 1,7-bisphosphate. Reaction R09770. No gene is listed for this step.
(3) D-glycero-alpha-D-manno-Heptose 1,7-bisphosphate => D-glycero-alpha-D-manno-Heptose 1-phosphate. D-glycero-alpha-D-manno-Heptose 1,7-bisphosphate + H2O <=> D-glycero-alpha-D-manno-Heptose 1-phosphate + Orthophosphate (R09771, EC 3.1.3.83). Catalysed by D-glycero-D-manno-heptose 1,7-bisphosphate phosphatase: yaeD.
(4) D-glycero-alpha-D-manno-Heptose 1-phosphate => GDP-D-glycero-alpha-D-manno-heptose. Reaction R09772. No gene is listed for this step.

## Further reactions
  1,6-Anhydro-N-acetyl-beta-muramate => N-Acetylmuramic acid 6-phosphate. ATP + 1,6-Anhydro-N-acetyl-beta-muramate + H2O <=> ADP + N-Acetylmuramic acid 6-phosphate (R12755, EC 2.7.1.170). Catalysed by anhydro-N-acetylmuramic acid kinase: anmK (EM595_1708).
  UDP-glucuronate <=> UDP-D-galacturonate (R01385, EC 5.1.3.6). Catalysed by UDP-glucuronate 4-epimerase: EM595_1990.
  UDP-glucose <=> UDP-alpha-D-galactose (R00291, EC 5.1.3.2). Catalysed by UDP-glucose 4-epimerase: galE (EM595_2379).
  D-Glucose 1-phosphate => ADP-glucose. ATP + D-Glucose 1-phosphate <=> Diphosphate + ADP-glucose (R00948, EC 2.7.7.27). Catalysed by glucose-1-phosphate adenylyltransferase: glgC (EM595_0295).
  alpha-D-Glucose 6-phosphate <=> D-Fructose 6-phosphate (R13199, EC 5.3.1.9). Catalysed by glucose-6-phosphate isomerase: pgi (EM595_3220).
  D-Fructose => D-Fructose 6-phosphate. ATP + D-Fructose <=> ADP + D-Fructose 6-phosphate (R00760, EC 2.7.1.4). Catalysed by fructokinase: mak1 (EM595_0603), mak2 (EM595_0928), scrK (EM595_p0531).

## Modules complete in this genome
  CMP-KDO biosynthesis, ribulose-5P => CMP-KDO (M00063)
  ADP-LDmanHep biosynthesis, sedoheptulose-7P => ADP-LDmanHep (M00064)
  UDP-Glc biosynthesis, Glc => UDP-Glc (M00549)
  Und-P-alpha-L-Ara4N biosynthesis, UDP-Glc => UDP-L-Ara4FN => Und-P-alpha-L-Ara4N (M00761)
  UDP-Gal biosynthesis, Gal => UDP-Gal (M00554)
  UDP-GlcNAc biosynthesis, prokaryotes, Fru-6P => UDP-GlcNAc (M00909)
  UDP-MurNAc biosynthesis, Fru-6P => UDP-MurNAc (M00995)
  UDP-GlcA/GalA biosynthesis, UDP-Glc => UDP-GlcA => UDP-GalA (M00999)
  UDP-ManNAcA biosynthesis, UDP-GlcNAc => UDP-ManNAcA (M01014)
  dTDP-D-Fuc4NAc biosynthesis, Glc-1P => dTDP-D-Fuc4NAc (M01025)
  GDP-Man biosynthesis, Fru-6P => GDP-Man (M01000)
  GDP-6-deoxy-Tal biosynthesis, GDP-Man => GDP-6-deoxy-Tal (M01019)
